Pyrimidine metabolism in Saccharomyces cerevisiae S288C
Subsystem of Model Exported from COBRA Toolbox (hongzhonglu/yeast_GEM_multi_omics_analysis), a genome-scale metabolic model of Saccharomyces cerevisiae S288C. It holds 35 reactions and 21 genes.

reaction | equation | compartment | EC | gene rule | PMID
r_0250: carbamoyl-phosphate synthase (glutamine-hydrolysing) | 2 ATP + bicarbonate + H2O + L-glutamine → 2 ADP + carbamoyl phosphate + 2 H+ + L-glutamate + phosphate | cytoplasm | - | URA2 [YJL130C] and CPA2 [YJR109C] and CPA1 [YOR303W] | -
r_0214: aspartate carbamoyltransferase | carbamoyl phosphate + L-aspartate → H+ + N-carbamoyl-L-aspartate + phosphate | cytoplasm | - | URA2 [YJL130C] | -
r_0349: dihydroorotase | (S)-dihydroorotate + H2O ⇌ H+ + N-carbamoyl-L-aspartate | cytoplasm | - | URA4 [YLR420W] | -
r_0326: dCMP deaminase | dCMP + H+ + H2O ⇌ ammonium + dUMP | cytoplasm | - | DCD1 [YHR144C] | -
r_1045: thymidylate synthase | 5,10-methylenetetrahydrofolate + dUMP → dihydrofolic acid + dTMP | cytoplasm | - | CDC21 [YOR074C] | -
r_1079: uridylate kinase (dUMP) | ATP + dUMP → ADP + dUDP | cytoplasm | - | URA6 [YKL024C] | -
r_1618: 5'-nucleotidase (dUMP) | dUMP + H2O → 2'-deoxyuridine + phosphate | cytoplasm | - | - | -
r_1734: deoxyuridine kinase (ATP:deoxyuridine) | 2'-deoxyuridine + ATP → ADP + dUMP + H+ | cytoplasm | - | - | -
r_0453: dihydoorotic acid dehydrogenase | (S)-dihydroorotate + fumarate → orotate + succinate | cytoplasm | - | URA1 [YKL216W] | -
r_0820: orotate phosphoribosyltransferase | diphosphate + orotidine 5'-(dihydrogen phosphate) ⇌ orotate + PRPP | cytoplasm | - | URA5 [YML106W] or URA10 [YMR271C] | -
r_1074: uracil phosphoribosyltransferase | PRPP + uracil → diphosphate + UMP | cytoplasm | - | FUR1 [YHR128W] | -
r_1072: UMP kinase | ATP + UMP → ADP + UDP | cytoplasm | - | URA6 [YKL024C] | -
r_0811: nucleoside-diphosphate kinase (ATP:UDP) | ATP + UDP → ADP + UTP | cytoplasm | - | YNK1 [YKL067W] | -
r_0306: CTP synthase (glutamine) | ATP + H2O + L-glutamine + UTP → ADP + CTP + 2 H+ + L-glutamate + phosphate | cytoplasm | - | URA7 [YBL039C] or URA8 [YJR103W] | -
r_0971: ribonucleoside-triphosphate reductase (CTP) | CTP + H+ + TRX1 → dCTP + H2O + TRX1 disulphide | cytoplasm | - | TRX2 [YGR209C] | -
r_0307: CTP synthase (NH3) | ammonium + ATP + UTP → ADP + CTP + 2 H+ + phosphate | cytoplasm | - | URA7 [YBL039C] or URA8 [YJR103W] | -
r_0973: ribonucleoside-triphosphate reductase (UTP) | H+ + UTP + TRX1 → dUTP + H2O + TRX1 disulphide | cytoplasm | - | TRX2 [YGR209C] | -
r_0821: orotidine-5'-phosphate decarboxylase | H+ + orotidine 5'-(dihydrogen phosphate) → CO2 + UMP | cytoplasm | - | URA3 [YEL021W] | -
r_0977: ribonucleotide reductase | CDP + H+ + TRX1 → dCDP + H2O + TRX1 disulphide | cytoplasm | - | RNR1 [YER070W] or RNR4 [YGR180C] or RNR3 [YIL066C] or RNR2 [YJL026W] | -
r_1073: UMP kinase | ATP + UMP → ADP + UDP | cytoplasm | - | URA6 [YKL024C] | -
r_1080: uridylate kinase (dUMP) | ATP + dUMP → ADP + dUDP | cytoplasm | - | URA6 [YKL024C] | -
r_1690: CMP nucleosidase | CMP + H2O → cytosine + ribose-5-phosphate | cytoplasm | - | - | -
r_0318: cytosine deaminase | cytosine + H+ + H2O → ammonium + uracil | cytoplasm | - | FCY1 [YPR062W] | -
r_2031: pyrimidine-nucleoside phosphorylase (uracil) | phosphate + uridine ⇌ alpha-D-ribose 1-phosphate(2-) + uracil | cytoplasm | - | - | -
r_1703: cytidylate kinase (CMP) | ATP + CMP → ADP + CDP | cytoplasm | - | URA6 [YKL024C] | -
r_0795: nucleoside diphosphate kinase | ATP + CDP → ADP + CTP | cytoplasm | - | YNK1 [YKL067W] | -
r_0976: ribonucleotide reductase | CDP + H+ + TRX1 → dCDP + H2O + TRX1 disulphide | cytoplasm | - | RNR1 [YER070W] or RNR4 [YGR180C] or RNR3 [YIL066C] or RNR2 [YJL026W] | -
r_1704: cytidylate kinase (dCMP) | ATP + dCMP ⇌ ADP + dCDP | cytoplasm | - | URA6 [YKL024C] | -
r_4357: alkaline phosphatase | H2O + uridine 2'-phosphate → phosphate + uridine | cytoplasm | - | - | -
r_4359: Uridine 3'-monophosphate phosphohydrolase | H2O + 3'-UMP → phosphate + uridine | cytoplasm | - | - | -
r_4370: alkaline phosphatase | H2O + cytidine 2'-phosphate → cytidine + phosphate | cytoplasm | - | - | -
r_4413: deoxynucleotide 3'-phosphatase | H2O + thymidine 3'-monophosphate → phosphate + thymidine | cytoplasm | - | - | -
r_2074: thymidine kinase (ATP:thymidine) | ATP + thymidine → ADP + dTMP + H+ | cytoplasm | - | - | -
r_4436: nucleotide-specific phosphatase (thymidine 5'-monophosphate) | H2O + thymidine 5'-monophosphate → phosphate + thymidine | cytoplasm | - | - | -
r_4764: 5-methylcytosine deaminase | H+ + H2O + 5-methylcytosine → ammonium + thymine | cytoplasm | - | FCY1 [YPR062W] | -

Genes: URA2, CPA2, CPA1, URA7, URA8, FCY1, DCD1, URA4, URA1, YNK1, URA5, URA10, URA3, TRX2, RNR1, RNR4, RNR3, RNR2, CDC21, URA6, FUR1